AGORA2 Salmonella enterica subsp arizonae serovar 62 z4 z23: Urea cycle
Organism: Salmonella enterica subsp arizonae serovar 62 z4 z23
7 reactions and 10 genes.

- Acetyl-CoA + L-glutamate → N-acetyl-L-glutamate(2-) + Coenzyme A + proton in the cytosol. N-acetylglutamate synthase (EC 2.3.1.1), encoded by 41514.7.4425_1.peg. MetaNetX MNXR30582.
- N(2)-acetyl-L-ornithine + Water ⇌ Acetate + Ornithine in the cytosol. Acetylornithine deacetylase, reversible (EC 3.5.1.14, 3.5.1.16), encoded by 41514.7.1598_10.peg or 41514.7.173_14.peg or 41514.7.3943_8.peg. MetaNetX MNXR30607.
- Carbamoyl phosphate + Ornithine ⇌ L-citrulline + proton + hydrogenphosphate in the cytosol. ornithine carbamoyltransferase (EC 2.1.3.3), encoded by 41514.7.3027_21.peg or 41514.7.3031_21.peg. MetaNetX MNXR51003.
- proton + Ornithine → Carbon dioxide + Putrescine in the cytosol. Ornithine Decarboxylase (EC 4.1.1.17), encoded by SARI_RS10460 or SARI_RS21195. Rhea 22967; KEGG R00670; MetaNetX MNXR102209.
- S-Adenosylmethioninamine + Putrescine → 5-Methylthioadenosine + proton + Spermidine in the cytosol. Spermidine Synthase (EC 2.5.1.16), encoded by SARI_RS13220. KEGG R01920; MetaNetX MNXR95860.
- 2-acetamido-5-oxopentanoate + Nicotinamide adenine dinucleotide phosphate + hydrogenphosphate ⇌ N-acetyl-L-gamma-glutamyl phosphate(3-) + proton + Nicotinamide adenine dinucleotide phosphate - reduced in the cytosol. N-acetyl-g-glutamyl-phosphate reductase (EC 1.2.1.38), encoded by 41514.7.3357_5.peg. MetaNetX MNXR571.
- L-Glutamate 5-semialdehyde → 1-Pyrroline-5-carboxylate + Water + proton in the cytosol. L-Glutamate 5-Semialdehyde Dehydratase (Spontaneous), no gene assigned. Rhea 28237; KEGG R03314; MetaNetX MNXR99897.